Exchange and demand reactions in an organism or community that the file does not name
Subsystem of ModelinRefCondition_pppg9 (SystemsBioinformatics/cbmpy), a genome-scale metabolic model of an organism or community that the file does not name. It holds 61 reactions.

Boundary reactions, cytosol, both ways: DNA; Cyanophycin (multi-Larginyl-poli [L--aspartic acid]) polimer (n); Growing PHB granule; N1-(alpha-D-ribosyl)-5,6-dimethylbenzimidazole.

Boundary reactions, extracellular space, both ways: Phosphate; Fe3+; potassium; Sulfate; H2O; Cu2+; Fe2+; magnesium; Bicarbonate; O2; Sodium; Mn2+; Molybdate; Nitrate; nickel; Calcium; Co2+; H+; Zinc.

Boundary reactions, extracellular space, leaves the system: L-Alanine; L-Glutamate; L-Lysine; Glycine; Ammonium; L-Malate; Succinate; Spermidine; L-Histidine; Cyanate; H2; Pyruvate; L-Leucine; Acetate; Citrate; L-Serine; L-Glutamine; butane-2,3-diol; Putrescine; L-Arginine; D-Glucose; Fumarate; L-Proline; Ethanol; Urea; D-Fructose; CO2; Carbon monoxide; Sucrose; 2-Oxoglutarate; 2-(beta-D-Glucosyl)-sn-glycerol.

Boundary reactions, cytosol, leaves the system: Glycogen; Protoporphyrinogen IX; 5-Methylthio-5-deoxy-D-ribulose 1-phosphate; PHB granule; DNA 5-methylcytosine; Cyanophycin (multi-Larginyl-poli [L--aspartic acid]) polimer (n+2).

Boundary reactions, extracellular space, enters the system: Photon.